# Cardiolipin Biosynthesis CL(i-13:0/i-22:0/i-18:0/i-20:0) (SMP0060408, PW061358)

Organism: Homo sapiens
Category: Disease

## Summary
Cardiolipin (CL) is an important component of the inner mitochondrial membrane where it constitutes about 20% of the total lipid composition. It is essential for the optimal function of numerous enzymes that are involved in mitochondrial energy metabolism. (Wikipedia) Cardiolipin biosynthesis occurs mainly in the mitochondria, but there also exists an alternative synthesis route for CDP-diacylglycerol that takes place in the endoplasmic reticulum. This second route may supplement this pathway. All membrane-localized enzymes are coloured dark green in the image. First, dihydroxyacetone phosphate (or glycerone phosphate) from glycolysis is used by the cytosolic enzyme glycerol-3-phosphate dehydrogenase [NAD(+)] to synthesize sn-glycerol 3-phosphate. Second, the mitochondrial outer membrane enzyme glycerol-3-phosphate acyltransferase esterifies an acyl-group to the sn-1 position of sn-glycerol 3-phosphate to form 1-acyl-sn-glycerol 3-phosphate (lysophosphatidic acid or LPA). Third, the enzyme 1-acyl-sn-glycerol-3-phosphate acyltransferase converts LPA into phosphatidic acid (PA or 1,2-diacyl-sn-glycerol 3-phosphate) by esterifying an acyl-group to the sn-2 position of the glycerol backbone. PA is then transferred to the inner mitochondrial membrane to continue cardiolipin synthesis. Fourth, magnesium-dependent phosphatidate cytidylyltransferase catalyzes the conversion of PA into CDP-diacylglycerol. Fifth, CDP-diacylglycerol--glycerol-3-phosphate 3-phosphatidyltransferase synthesizes phosphatidylglycerophosphate (PGP). Sixth, phosphatidylglycerophosphatase and protein-tyrosine phosphatase dephosphorylates PGP to form phosphatidylglycerol (PG). Last, cardiolipin synthase catalyzes the synthesis of cardiolipin by transferring a phosphatidyl group from a second CDP-diacylglycerol to PG. It requires a divalent metal cation cofactor. Newly synthesized cardiolipins undergo remodeling, a process carried out by the enzyme tafazzin. A mutated tafazzin gene disrupts this post-synthetic remodeling and causes Barth syndrome (BTHS), an X-linked human disease (PMID: 16973164). BTHS patients seem to lack acyl specificity and consequently, many potential cardiolipin species can exist (PMID: 16226238).

## Reactions and transport
1. NADH + Dihydroxyacetone phosphate + Hydrogen Ion => NAD + Glycerol 3-phosphate; catalyst: Glycerol-3-phosphate dehydrogenase [NAD(+)], cytoplasmic (GPD1)
2. Isotridecanoyl-CoA + Glycerol 3-phosphate => Coenzyme A + LPA(i-13:0/0:0); catalyst: Glycerol-3-phosphate acyltransferase 1, mitochondrial (GPAM)
3. LPA(i-13:0/0:0) + Isodocosanoyl-CoA => Coenzyme A + PA(i-13:0/i-22:0); catalyst: 1-acyl-sn-glycerol-3-phosphate acyltransferase epsilon (AGPAT5)
4. Cytidine triphosphate + PA(i-13:0/i-22:0) => CDP-DG(i-13:0/i-22:0) + Pyrophosphate; catalyst: Phosphatidate cytidylyltransferase 2 (CDS2); EC 2.7.7.41
5. CDP-DG(i-13:0/i-22:0) + Glycerol 3-phosphate => Cytidine monophosphate + PGP(i-13:0/i-22:0); catalyst: CDP-diacylglycerol--glycerol-3-phosphate 3-phosphatidyltransferase, mitochondrial (PGS1); EC 2.7.8.5
6. Water + PGP(i-13:0/i-22:0) => PG(i-13:0/i-22:0) + Phosphate; catalyst: Phosphatidylglycerophosphatase and protein-tyrosine phosphatase 1 (PTPMT1)
7. PG(i-13:0/i-22:0) + CDP-DG(i-18:0/i-20:0) => Cytidine monophosphate + CL(i-13:0/i-22:0/i-18:0/i-20:0); catalyst: Cardiolipin synthase (CRLS1)

## Linked pathways
Glycolysis via Dihydroxyacetone phosphate

## Proteins
Phosphatidate cytidylyltransferase 2 (CDS2, O95674); Cardiolipin synthase (CRLS1, Q9UJA2); CDP-diacylglycerol--glycerol-3-phosphate 3-phosphatidyltransferase, mitochondrial (PGS1, Q32NB8); Glycerol-3-phosphate acyltransferase 1, mitochondrial (GPAM, Q9HCL2); Glycerol-3-phosphate dehydrogenase [NAD(+)], cytoplasmic (GPD1, P21695); Phosphatidylglycerophosphatase and protein-tyrosine phosphatase 1 (PTPMT1, Q8WUK0); 1-acyl-sn-glycerol-3-phosphate acyltransferase epsilon (AGPAT5, Q9NUQ2)

## Metabolites
CDP-DG(i-13:0/i-22:0); CDP-DG(i-18:0/i-20:0); CL(i-13:0/i-22:0/i-18:0/i-20:0); Coenzyme A; Cytidine monophosphate; Cytidine triphosphate; Dihydroxyacetone phosphate; Glycerol 3-phosphate; Hydrogen Ion; Isodocosanoyl-CoA; Isotridecanoyl-CoA; LPA(i-13:0/0:0); NAD; NADH; PA(i-13:0/i-22:0); PG(i-13:0/i-22:0); PGP(i-13:0/i-22:0); Phosphate; Pyrophosphate; Water

## References
PMID 16678169, PMID 21173190, PMID 22409430, PMID 18238778, PMID 16460752, PMID 24549054, PMID 7772607, PMID 14702039, PMID 17974005